One subsystem of P2_E7 (Mvgnu/glyclact), a genome-scale metabolic model of an organism or community that the file does not name: 118 reactions and 66 genes.
The model file names no subsystems; reactions are grouped by the subsystem or pathway that their identifiers have in BiGG, VMH, KEGG or MetaCyc, so a group may be only a fragment of its pathway.

reaction | equation | compartment | EC | gene rule | PMID
2',3'-cyclic-nucleotide phosphodiesterase (UMP) (periplasm) | 2',3'-Cyclic UMP + H2O → 3 UMP + H+ | periplasm | 3.1.4.16 | - | -
2',3'-cyclic-nucleotide phosphodiesterase (CMP) (periplasm) | 2',3'-Cyclic CMP + H2O → 3 CMP + H+ | periplasm | 3.1.4.16 | - | -
2',3'-cyclic-nucleotide phosphodiesterase (AMP) (periplasm) | 2',3'-Cyclic AMP + H2O → 3 AMP + H+ | periplasm | 3.1.4.16 | - | -
2',3'-cyclic-nucleotide phosphodiesterase (GMP) (periplasm) | 2',3'-Cyclic GMP + H2O → Guanosine 3 phosphate + H+ | periplasm | 3.1.4.16 | - | -
Adenylate kinase | AMP + ATP ⇌ 2 ADP | cytosol | 2.7.4.3 | HLNFMLOO_04395 | -
Adentylate kinase (GTP) | AMP + GTP ⇌ ADP + GDP | cytosol | 2.7.4.10, 2.7.4.4 | HLNFMLOO_04395 | -
Adenylate cyclase | ATP → CAMP + Diphosphate | cytosol | 4.6.1.1 | HLNFMLOO_02077 or HLNFMLOO_03598 | -
3',5'-cyclic-nucleotide phosphodiesterase | CAMP + H2O → AMP + H+ | cytosol | 3.1.4.17, 3.1.4.53 | HLNFMLOO_01084 or HLNFMLOO_01306 | -
ADPribose diphosphatase | ADPribose + H2O → AMP + 2 H+ + Alpha-D-Ribose 5-phosphate | cytosol | 3.6.1.13 | HLNFMLOO_01861 | -
Ap4A synthetase | 2 ATP + H+ → P1,P4-Bis(5'-adenosyl) tetraphosphate + Diphosphate | cytosol | 2.7.7 | HLNFMLOO_02315 or HLNFMLOO_04834 | -
Ap4A hydrolase | P1,P4-Bis(5'-adenosyl) tetraphosphate + H2O → 2 ADP + 2 H+ | cytosol | 3.6.1.41 | HLNFMLOO_00343 | -
ATP amine hydrolysis (spontaneous) | ATP + H2O + H+ → ITP + Ammonium | cytosol | 3.5.4.17, 3.5.4.18 | none (spontaneous) | -
Adentylate kinase (ITP) | AMP + ITP ⇌ ADP + IDP | cytosol | - | HLNFMLOO_04395 | -
Nucleoside-triphosphatase (ITP) | H2O + ITP → H+ + IDP + Phosphate | cytosol | 3.6.1.5 | HLNFMLOO_01146 | -
Nucleoside triphosphate pyrophosphorylase (itp) | H2O + ITP → H+ + IMP + Diphosphate | cytosol | 3.6.1.-, 3.6.1.8, 3.6.1.9 | HLNFMLOO_00727 or HLNFMLOO_03326 | -
5'-nucleotidase (IMP) | H2O + IMP → Inosine + Phosphate | cytosol | 3.1.3.5, 3.1.3.99 | HLNFMLOO_00555 or HLNFMLOO_01557 | -
Purine-nucleoside phosphorylase (Inosine) | Inosine + Phosphate ⇌ Hypoxanthine + Alpha-D-Ribose 1-phosphate | cytosol | 2.4.2.1, 2.4.2.15 | HLNFMLOO_00306 or HLNFMLOO_00634 or HLNFMLOO_01213 | -
Hypoxanthine phosphoribosyltransferase (Hypoxanthine) | Hypoxanthine + 5-Phospho-alpha-D-ribose 1-diphosphate → IMP + Diphosphate | cytosol | 2.4.2.8 | HLNFMLOO_04394 | -
Purine-nucleoside phosphorylase (Deoxyinosine) | Deoxyinosine + Phosphate ⇌ 2-Deoxy-D-ribose 1-phosphate + Hypoxanthine | cytosol | 2.4.2.1, 2.4.2.4 | HLNFMLOO_00306 or HLNFMLOO_00634 or HLNFMLOO_01213 | -
Deoxyuridine phosphorylase | Deoxyuridine + Phosphate ⇌ 2-Deoxy-D-ribose 1-phosphate + Uracil | cytosol | 2.4.2.1, 2.4.2.2, 2.4.2.3, 2.4.2.4 | HLNFMLOO_00306 or HLNFMLOO_00634 | -
Purine-nucleoside phosphorylase (Deoxyadenosine) | Deoxyadenosine + Phosphate ⇌ 2-Deoxy-D-ribose 1-phosphate + Adenine | cytosol | 2.4.2.1 | HLNFMLOO_00306 or HLNFMLOO_00634 or HLNFMLOO_01213 | -
Purine-nucleoside phosphorylase (Deoxyguanosine) | Deoxyguanosine + Phosphate ⇌ 2-Deoxy-D-ribose 1-phosphate + Guanine | cytosol | 2.4.2.1, 2.4.2.4 | HLNFMLOO_00306 or HLNFMLOO_00634 or HLNFMLOO_01213 | -
Guanine deaminase | Guanine + H2O + H+ → Ammonium + Xanthine | cytosol | 3.5.4.3 | HLNFMLOO_02932 | -
Purine-nucleoside phosphorylase (Xanthosine) | Phosphate + Xanthosine ⇌ Alpha-D-Ribose 1-phosphate + Xanthine | cytosol | 2.4.2.-, 2.4.2.1 | HLNFMLOO_00306 or HLNFMLOO_00634 or HLNFMLOO_01213 | -
Purine-nucleoside phosphorylase (Adenosine) | Adenosine + Phosphate ⇌ Adenine + Alpha-D-Ribose 1-phosphate | cytosol | 2.4.2.1 | HLNFMLOO_00306 or HLNFMLOO_00634 or HLNFMLOO_01213 | -
Adenine phosphoribosyltransferase | Adenine + 5-Phospho-alpha-D-ribose 1-diphosphate → AMP + Diphosphate | cytosol | 2.4.2.7, 2.4.2.8 | HLNFMLOO_03101 | -
Purine-nucleoside phosphorylase (Guanosine) | Guanosine + Phosphate ⇌ Guanine + Alpha-D-Ribose 1-phosphate | cytosol | 2.4.2.1, 2.4.2.15 | HLNFMLOO_00306 or HLNFMLOO_00634 or HLNFMLOO_01213 | -
Guanine phosphoribosyltransferase | Guanine + 5-Phospho-alpha-D-ribose 1-diphosphate → GMP + Diphosphate | cytosol | 2.4.2.22, 2.4.2.7, 2.4.2.8 | HLNFMLOO_04394 | -
Guanylate kinase (GMP:ATP) | ATP + GMP ⇌ ADP + GDP | cytosol | 2.7.4.8 | HLNFMLOO_00526 | -
5'-nucleotidase (GMP) | GMP + H2O → Guanosine + Phosphate | cytosol | 3.1.3.5 | HLNFMLOO_00555 or HLNFMLOO_00556 or HLNFMLOO_01557 | -
Pyrimidine-nucleoside phosphorylase (uracil) | Phosphate + Uridine ⇌ Alpha-D-Ribose 1-phosphate + Uracil | cytosol | 2.4.2.2, 2.4.2.3 | HLNFMLOO_01213 | -
Uracil phosphoribosyltransferase | 5-Phospho-alpha-D-ribose 1-diphosphate + Uracil → Diphosphate + UMP | cytosol | 2.4.2.9 | HLNFMLOO_03264 | -
5'-nucleotidase (UMP) | H2O + UMP → Phosphate + Uridine | cytosol | 3.1.3.5 | HLNFMLOO_00555 or HLNFMLOO_00556 or HLNFMLOO_00940 or HLNFMLOO_01557 | -
Uridine kinase  ATPUridine | ATP + Uridine → ADP + H+ + UMP | cytosol | 2.7.1.213, 2.7.1.48 | HLNFMLOO_01604 | -
UMP kinase | ATP + UMP ⇌ ADP + UDP | cytosol | 2.7.4.14, 2.7.4.22, 2.7.4.4 | HLNFMLOO_02766 or HLNFMLOO_02768 or HLNFMLOO_04875 | -
Uridine kinase (GTP:Uridine) | GTP + Uridine → GDP + H+ + UMP | cytosol | 2.7.1.48 | HLNFMLOO_01604 | -
Cytosine deaminase | Cytosine + H2O + H+ → Ammonium + Uracil | cytosol | 3.5.4.1 | HLNFMLOO_02552 or HLNFMLOO_02555 or HLNFMLOO_03062 | -
Cytidylate kinase (CMP) | ATP + CMP ⇌ ADP + CDP | cytosol | 2.7.4.14, 2.7.4.25 | HLNFMLOO_02766 or HLNFMLOO_04875 | -
Nucleoside-diphosphate kinase (ATP:CDP) | ATP + CDP ⇌ ADP + CTP | cytosol | 2.7.4.6 | HLNFMLOO_01148 | -
Nucleoside-triphosphatase (CTP) | CTP + H2O → CDP + H+ + Phosphate | cytosol | 3.6.1.15, 3.6.1.5 | HLNFMLOO_01146 or HLNFMLOO_03326 | -
Pyruvate kinase(4) | CDP + H+ + Phosphoenolpyruvate → CTP + Pyruvate | cytosol | 2.7.1.40 | HLNFMLOO_04559 | -
Nucleoside triphosphate pyrophosphorylase (ctp) | CTP + H2O → CMP + H+ + Diphosphate | cytosol | 3.6.1.65, 3.6.1.8, 3.6.1.9 | HLNFMLOO_00349 or HLNFMLOO_00727 | -
Ribonucleoside triphosphate reductase  CTP | CTP + Reduced thioredoxin → DCTP + H2O + Oxidized thioredoxin | cytosol | 1.17.4.2 | HLNFMLOO_01887 or HLNFMLOO_02588 | -
DCTP deaminase | DCTP + H2O + H+ → DUTP + Ammonium | cytosol | 3.5.4.13 | HLNFMLOO_00931 | -
DUTP diphosphatase | DUTP + H2O → DUMP + H+ + Diphosphate | cytosol | 3.6.1.-, 3.6.1.23, 3.6.1.9 | HLNFMLOO_00727 | -
5'-nucleotidase (dUMP) | DUMP + H2O → Deoxyuridine + Phosphate | cytosol | 3.1.3.5, 3.1.3.89 | HLNFMLOO_00488 or HLNFMLOO_00556 or HLNFMLOO_00940 or HLNFMLOO_01557 | -
Deoxyuridine kinase (ATP:Deoxyuridine) | ATP + Deoxyuridine → ADP + DUMP + H+ | cytosol | 2.7.1.145, 2.7.1.21 | HLNFMLOO_01548 | -
Thymidylate synthase | DUMP + 5,10-Methylenetetrahydrofolate → 7,8-Dihydrofolate + DTMP | cytosol | 2.1.1.45 | HLNFMLOO_02564 | -
DTMP kinase | ATP + DTMP ⇌ ADP + DTDP | cytosol | 2.7.4.12, 2.7.4.13, 2.7.4.9 | - | -
Nucleoside-diphosphate kinase (ATP:dTDP) | ATP + DTDP ⇌ ADP + DTTP | cytosol | 2.7.4.6 | HLNFMLOO_01148 | -
Nucleoside triphosphate pyrophosphorylase (dttp) | DTTP + H2O → DTMP + H+ + Diphosphate | cytosol | 3.6.1.19, 3.6.1.9 | HLNFMLOO_00727 or HLNFMLOO_01531 | -
5'-nucleotidase (dTMP) | DTMP + H2O → Phosphate + Thymidine | cytosol | 3.1.3.35, 3.1.3.5, 3.1.3.89 | HLNFMLOO_00488 or HLNFMLOO_00556 or HLNFMLOO_00940 or HLNFMLOO_01557 | -
Thymidine kinase (ATP:thymidine) | ATP + Thymidine → ADP + DTMP + H+ | cytosol | 2.7.1.145, 2.7.1.21 | HLNFMLOO_01548 | -
Uridylate kinase (dUMP) | ATP + DUMP ⇌ ADP + DUDP | cytosol | 2.7.4.13, 2.7.4.4, 2.7.4.9 | HLNFMLOO_04871 | -
Nucleoside-diphosphate kinase (ATP:dUDP) | ATP + DUDP ⇌ ADP + DUTP | cytosol | 2.7.4.6 | HLNFMLOO_01148 | -
Nucleoside-diphosphate kinase (ATP:dCDP) | ATP + DCDP ⇌ ADP + DCTP | cytosol | 2.7.4.6 | HLNFMLOO_01148 | -
Nucleoside triphosphate pyrophosphorylase (dctp) | DCTP + H2O → DCMP + H+ + Diphosphate | cytosol | 3.6.1.12, 3.6.1.65, 3.6.1.9 | HLNFMLOO_00349 or HLNFMLOO_00727 | -
Cytidylate kinase (dCMP) | ATP + DCMP ⇌ ADP + DCDP | cytosol | 2.7.4.13, 2.7.4.14, 2.7.4.25 | HLNFMLOO_02766 | -
5'-nucleotidase (dCMP) | DCMP + H2O → Deoxycytidine + Phosphate | cytosol | 3.1.3.5, 3.1.3.89 | HLNFMLOO_00556 or HLNFMLOO_01557 | -
Deoxycytidine deaminase | Deoxycytidine + H2O + H+ → Deoxyuridine + Ammonium | cytosol | 3.5.4.5 | HLNFMLOO_00931 or HLNFMLOO_02521 | -
Ribonucleoside-diphosphate reductase (CDP) | CDP + Reduced thioredoxin → DCDP + H2O + Oxidized thioredoxin | cytosol | 1.17.4.1 | HLNFMLOO_01262 or HLNFMLOO_02736 or HLNFMLOO_04369 or (HLNFMLOO_01262 and HLNFMLOO_01264) or (HLNFMLOO_01262 and HLNFMLOO_01887) or (HLNFMLOO_01262 and HLNFMLOO_02588) or (HLNFMLOO_01262 and HLNFMLOO_02736) or (HLNFMLOO_01262 and HLNFMLOO_03890) or (HLNFMLOO_01262 and HLNFMLOO_04369) or (HLNFMLOO_01177 and HLNFMLOO_01262 and HLNFMLOO_01264) or (HLNFMLOO_01262 and HLNFMLOO_01264 and HLNFMLOO_01887) or (HLNFMLOO_01262 and HLNFMLOO_01264 and HLNFMLOO_02758) | -
Ribonucleoside-diphosphate reductase (CDP) (glutaredoxin) | CDP + Glutaredoxin (reduced) → DCDP + Glutaredoxin (oxidized) + H2O | cytosol | - | HLNFMLOO_01262 and HLNFMLOO_01264 | -
GTP amine hydrolysis (spontaneous) | GTP + H2O + H+ → Ammonium + XTP | cytosol | - | none (spontaneous) | -
Nucleoside triphosphate pyrophosphorylase (xtp) | H2O + XTP → H+ + Diphosphate + Xanthosine 5'-phosphate | cytosol | 3.6.1.-, 3.6.1.66 | HLNFMLOO_00727 or HLNFMLOO_03326 | -
5'-nucleotidase (XMP) | H2O + Xanthosine 5'-phosphate → Phosphate + Xanthosine | cytosol | 3.1.3.5 | HLNFMLOO_00555 or HLNFMLOO_00556 or HLNFMLOO_01557 | -
Guanylate cyclase | GTP → 3',5'-Cyclic GMP + Diphosphate | cytosol | 4.6.1.1, 4.6.1.2 | HLNFMLOO_02558 | -
3',5'-cyclic-nucleotide phosphodiesterase | 3',5'-Cyclic GMP + H2O → GMP + H+ | cytosol | 3.1.4.17, 3.1.4.35 | HLNFMLOO_01306 | -
Nucleoside-diphosphate kinase (ATP:GDP) | ATP + GDP ⇌ ADP + GTP | cytosol | 2.7.4.6 | HLNFMLOO_01148 | -
Nucleoside-diphosphate kinase (ATP:UDP) | ATP + UDP ⇌ ADP + UTP | cytosol | 2.7.4.6 | HLNFMLOO_01148 | -
Nucleoside triphosphate pyrophosphorylase (utp) | H2O + UTP → H+ + Diphosphate + UMP | cytosol | 3.6.1.8, 3.6.1.9 | HLNFMLOO_00727 or HLNFMLOO_01531 | -
Ribonucleoside triphosphate reductase  UTP | Reduced thioredoxin + UTP → DUTP + H2O + Oxidized thioredoxin | cytosol | 1.17.4.2 | HLNFMLOO_01887 or HLNFMLOO_02588 | -
Nicotinate-nucleotide adenylyltransferase | ATP + H+ + Nicotinate D-ribonucleotide ⇌ Deamino-NAD+ + Diphosphate | cytosol | 2.7.7.1, 2.7.7.18 | HLNFMLOO_01523 or HLNFMLOO_02040 | -
5'-nucleotidase (XMP) | H2O + Xanthosine 5'-phosphate → Phosphate + Xanthosine | periplasm | 3.1.3.5 | - | -
5'-nucleotidase (IMP) | H2O + IMP → Inosine + Phosphate | periplasm | 3.1.3.5, 3.1.3.99 | - | -
5'-nucleotidase (dIMP) (periplasm) | DIMP C10H12N4O7P + H2O → Deoxyinosine + Phosphate | periplasm | - | - | -
5'-nucleotidase (dUMP) | DUMP + H2O → Deoxyuridine + Phosphate | periplasm | 3.1.3.5, 3.1.3.89 | - | -
5'-nucleotidase (dCMP) | DCMP + H2O → Deoxycytidine + Phosphate | periplasm | 3.1.3.5, 3.1.3.89 | - | -
5'-nucleotidase (CMP) | CMP + H2O → Cytidine + Phosphate | cytosol | 3.1.3.5, 3.1.3.91 | HLNFMLOO_00555 or HLNFMLOO_00556 or HLNFMLOO_01557 | -
Cytidine deaminase | Cytidine + H2O + H+ → Ammonium + Uridine | cytosol | 3.5.4.5 | HLNFMLOO_00289 or HLNFMLOO_02521 | -
ATP:cytidine 5'-phosphotransferase | ATP + Cytidine → ADP + CMP + H+ | cytosol | 2.7.1.213, 2.7.1.48 | HLNFMLOO_01604 | -
Cytidine kinase (GTP) | Cytidine + GTP → CMP + GDP + H+ | cytosol | 2.7.1.213, 2.7.1.48 | HLNFMLOO_01604 | -
5'-nucleotidase (CMP) | CMP + H2O → Cytidine + Phosphate | periplasm | 3.1.3.5, 3.1.3.91 | - | -
5'-nucleotidase (dTMP) | DTMP + H2O → Phosphate + Thymidine | periplasm | 3.1.3.35, 3.1.3.5, 3.1.3.89 | - | -
5'-nucleotidase (dAMP) | DAMP + H2O → Deoxyadenosine + Phosphate | periplasm | 3.1.3.5, 3.1.3.89 | - | -
5'-nucleotidase (AMP) | AMP + H2O → Adenosine + Phosphate | cytosol | 3.1.3.5 | HLNFMLOO_00389 or HLNFMLOO_00555 or HLNFMLOO_00556 or HLNFMLOO_01557 | -
Adenosine deaminase | Adenosine + H2O + H+ → Inosine + Ammonium | cytosol | 3.5.4.4 | HLNFMLOO_00133 or HLNFMLOO_03062 | -
Adenosine kinase | Adenosine + ATP → ADP + AMP + H+ | cytosol | 2.7.1.20, 2.7.1.74 | HLNFMLOO_02890 or HLNFMLOO_03514 or HLNFMLOO_04395 | -
5'-nucleotidase (AMP) | AMP + H2O → Adenosine + Phosphate | periplasm | 3.1.3.5 | - | -
5'-nucleotidase (dGMP) | DGMP + H2O → Deoxyguanosine + Phosphate | periplasm | 3.1.3.5, 3.1.3.89 | - | -
5'-nucleotidase (GMP) | GMP + H2O → Guanosine + Phosphate | periplasm | 3.1.3.5 | - | -
Nucleoside-triphosphatase (GTP) | GTP + H2O → GDP + H+ + Phosphate | cytosol | 3.6.1.15, 3.6.1.5, 3.6.5.1, 3.6.5.2, 3.6.5.3, 3.6.5.4, 3.6.5.5, 3.6.5.6 | HLNFMLOO_00855 or HLNFMLOO_01146 or HLNFMLOO_01963 or HLNFMLOO_03130 or HLNFMLOO_04118 or HLNFMLOO_04618 or HLNFMLOO_04851 or (HLNFMLOO_00262 and HLNFMLOO_01963) | -
Nucleoside-triphosphatase (GTP) (periplasm) | GTP + H2O → GDP + H+ + Phosphate | periplasm | 3.6.1.15, 3.6.1.5, 3.6.5.1, 3.6.5.2, 3.6.5.3, 3.6.5.4, 3.6.5.5, 3.6.5.6 | - | -
Nucleoside triphosphate pyrophosphorylase (gtp) | GTP + H2O → GMP + H+ + Diphosphate | cytosol | 3.6.1.-, 3.6.1.8, 3.6.1.9 | HLNFMLOO_00349 or HLNFMLOO_00727 | -
Nucleoside triphosphate pyrophosphorylase (atp) | ATP + H2O → AMP + H+ + Diphosphate | cytosol | 3.6.1.8, 3.6.1.9 | HLNFMLOO_00727 | -
Pyruvate kinase(2) | H+ + Phosphoenolpyruvate + UDP → Pyruvate + UTP | cytosol | 2.7.1.40 | HLNFMLOO_04559 | -
Pyruvate kinase(3) | GDP + H+ + Phosphoenolpyruvate → GTP + Pyruvate | cytosol | 2.7.1.40 | HLNFMLOO_04559 | -
Ribonucleoside-diphosphate reductase (ADP) | ADP + Reduced thioredoxin → DADP + H2O + Oxidized thioredoxin | cytosol | 1.17.4.1 | HLNFMLOO_01262 or HLNFMLOO_02736 or HLNFMLOO_04369 or (HLNFMLOO_01262 and HLNFMLOO_01264) or (HLNFMLOO_01262 and HLNFMLOO_01887) or (HLNFMLOO_01262 and HLNFMLOO_02588) or (HLNFMLOO_01262 and HLNFMLOO_02736) or (HLNFMLOO_01262 and HLNFMLOO_03890) or (HLNFMLOO_01262 and HLNFMLOO_04369) or (HLNFMLOO_01177 and HLNFMLOO_01262 and HLNFMLOO_01264) or (HLNFMLOO_01262 and HLNFMLOO_01264 and HLNFMLOO_01887) or (HLNFMLOO_01262 and HLNFMLOO_01264 and HLNFMLOO_02758) | -
Deoxyadenylate kinase | ATP + DAMP ⇌ ADP + DADP | cytosol | 2.7.4.11, 2.7.4.13, 2.7.4.3 | HLNFMLOO_04395 | -
Nucleoside-diphosphate kinase (ATP:dADP) | ATP + DADP ⇌ ADP + DATP | cytosol | 2.7.4.6 | HLNFMLOO_01148 | -
DATP amine hydrolysis (spontaneous) | DATP + H2O + H+ → DITP(4-) + Ammonium | cytosol | - | none (spontaneous) | -
Nucleoside-triphosphatase (dITP) | DITP(4-) + H2O → DIDP; 2'-deoxyinosine-5'-diphosphate(3-) + H+ + Phosphate | cytosol | - | - | -
Nucleoside triphosphate pyrophosphorylase (ditp) | DITP(4-) + H2O → DIMP C10H12N4O7P + H+ + Diphosphate | cytosol | 3.6.1.-, 3.6.1.66 | HLNFMLOO_00727 or HLNFMLOO_03326 | -
5'-nucleotidase (dIMP) | DIMP C10H12N4O7P + H2O → Deoxyinosine + Phosphate | cytosol | - | HLNFMLOO_00488 | -
Nucleoside triphosphate pyrophosphorylase (datp) | DATP + H2O → DAMP + H+ + Diphosphate | cytosol | 3.6.1.19, 3.6.1.9 | HLNFMLOO_00727 | -
5'-nucleotidase (dAMP) | DAMP + H2O → Deoxyadenosine + Phosphate | cytosol | 3.1.3.5, 3.1.3.89 | HLNFMLOO_00555 or HLNFMLOO_00556 or HLNFMLOO_01557 | -
Deoxyadenosine deaminase | Deoxyadenosine + H2O + H+ → Deoxyinosine + Ammonium | cytosol | 3.5.4.4 | HLNFMLOO_00133 or HLNFMLOO_03062 | -
Ribonucleoside-diphosphate reductase (ADP) (glutaredoxin) | ADP + Glutaredoxin (reduced) → DADP + Glutaredoxin (oxidized) + H2O | cytosol | - | HLNFMLOO_01262 and HLNFMLOO_01264 | -
Ribonucleoside-diphosphate reductase (GDP) | GDP + Reduced thioredoxin → DGDP + H2O + Oxidized thioredoxin | cytosol | 1.17.4.1 | HLNFMLOO_01262 or HLNFMLOO_02736 or HLNFMLOO_04369 or (HLNFMLOO_01262 and HLNFMLOO_01264) or (HLNFMLOO_01262 and HLNFMLOO_01887) or (HLNFMLOO_01262 and HLNFMLOO_02588) or (HLNFMLOO_01262 and HLNFMLOO_02736) or (HLNFMLOO_01262 and HLNFMLOO_03890) or (HLNFMLOO_01262 and HLNFMLOO_04369) or (HLNFMLOO_01177 and HLNFMLOO_01262 and HLNFMLOO_01264) or (HLNFMLOO_01262 and HLNFMLOO_01264 and HLNFMLOO_01887) or (HLNFMLOO_01262 and HLNFMLOO_01264 and HLNFMLOO_02758) | -
Deoxyguanylate kinase (dGMP:ATP) | ATP + DGMP ⇌ ADP + DGDP | cytosol | 2.7.4.12, 2.7.4.13, 2.7.4.8 | HLNFMLOO_00526 | -
Nucleoside-diphosphate kinase (ATP:dGDP) | ATP + DGDP ⇌ ADP + DGTP | cytosol | 2.7.4.6 | HLNFMLOO_01148 | -
Nucleoside triphosphate pyrophosphorylase (dgtp) | DGTP + H2O → DGMP + H+ + Diphosphate | cytosol | 3.6.1.-, 3.6.1.19, 3.6.1.9 | HLNFMLOO_00349 or HLNFMLOO_00727 | -
5'-nucleotidase (dGMP) | DGMP + H2O → Deoxyguanosine + Phosphate | cytosol | 3.1.3.5, 3.1.3.89 | HLNFMLOO_00488 or HLNFMLOO_00555 or HLNFMLOO_00556 or HLNFMLOO_01557 | -
Nucleoside triphosphate tripolyhydrolase | DGTP + H2O → Deoxyguanosine + Inorganic triphosphate | cytosol | 3.1.5.1 | HLNFMLOO_02465 | -
Ribonucleoside-diphosphate reductase (GDP) (glutaredoxin) | GDP + Glutaredoxin (reduced) → DGDP + Glutaredoxin (oxidized) + H2O | cytosol | - | HLNFMLOO_01262 and HLNFMLOO_01264 | -
Ribonucleoside-diphosphate reductase (UDP) | Reduced thioredoxin + UDP → DUDP + H2O + Oxidized thioredoxin | cytosol | 1.17.4.1 | HLNFMLOO_01262 or HLNFMLOO_02736 or HLNFMLOO_04369 or (HLNFMLOO_01262 and HLNFMLOO_01264) or (HLNFMLOO_01262 and HLNFMLOO_01887) or (HLNFMLOO_01262 and HLNFMLOO_02588) or (HLNFMLOO_01262 and HLNFMLOO_02736) or (HLNFMLOO_01262 and HLNFMLOO_03890) or (HLNFMLOO_01262 and HLNFMLOO_04369) or (HLNFMLOO_01177 and HLNFMLOO_01262 and HLNFMLOO_01264) or (HLNFMLOO_01262 and HLNFMLOO_01264 and HLNFMLOO_01887) or (HLNFMLOO_01262 and HLNFMLOO_01264 and HLNFMLOO_02758) | -
Ribonucleoside-diphosphate reductase (UDP) (glutaredoxin) | Glutaredoxin (reduced) + UDP → DUDP + Glutaredoxin (oxidized) + H2O | cytosol | - | HLNFMLOO_01262 and HLNFMLOO_01264 | -
Ribonucleoside triphosphate reductase  ATP | ATP + Reduced thioredoxin → DATP + H2O + Oxidized thioredoxin | cytosol | 1.17.4.2 | HLNFMLOO_01887 or HLNFMLOO_02588 | -
Ribonucleoside triphosphate reductase  GTP | GTP + Reduced thioredoxin → DGTP + H2O + Oxidized thioredoxin | cytosol | 1.17.4.2 | HLNFMLOO_01887 or HLNFMLOO_02588 | -

Subsystem: Nucleotide Salvage Pathway